# Nucleotide metabolism - Candidatus Endomicrobiellum trichonymphae Rs-D17
KEGG pathway eti01232
Organism: Candidatus Endomicrobiellum trichonymphae Rs-D17 (Prokaryotes > Bacteria > Elusimicrobiota > Endomicrobiellum)
The steps and any description are KEGG's general ones. This genome's genes are matched to them by orthology.
Only part of this genome's gene assignments is listed here.
Class: Pathway map

[Guanine ribonucleotide biosynthesis, IMP => GDP,GTP (module M00050, complete in this genome)]
1) IMP => Xanthosine 5'-phosphate. IMP + NAD+ + H2O <=> Xanthosine 5'-phosphate + NADH + H+ (R01130, EC 1.1.1.205). Catalysed by IMP dehydrogenase: guaB (RSTT_649).
2) Xanthosine 5'-phosphate => GMP. ATP + Xanthosine 5'-phosphate + Ammonia <=> AMP + Diphosphate + GMP (R01230, EC 6.3.5.2). Catalysed by GMP synthase (glutamine-hydrolysing): guaA (RSTT_468). Alternatively: ATP + Xanthosine 5'-phosphate + L-Glutamine + H2O <=> AMP + Diphosphate + GMP + L-Glutamate (R01231, EC 6.3.5.2). Catalysed by GMP synthase (glutamine-hydrolysing): guaA.
3) GMP <=> GDP. ATP + GMP <=> ADP + GDP (R00332, EC 2.7.4.8). Catalysed by guanylate kinase: gmk (RSTT_520).
4) GDP <=> GTP. ATP + GDP <=> ADP + GTP (R00330, EC 2.7.4.6). Catalysed by nucleoside-diphosphate kinase: ndk (RSTT_306).

[Pyrimidine ribonucleotide biosynthesis, UMP => UDP/UTP,CDP/CTP (module M00052, complete in this genome)]
1) UMP <=> UDP. ATP + UMP <=> ADP + UDP (R00158, EC 2.7.4.22). Catalysed by uridylate kinase: pyrH (RSTT_454).
2) UDP <=> UTP. ATP + UDP <=> ADP + UTP (R00156, EC 2.7.4.6). Catalysed by nucleoside-diphosphate kinase: ndk.
3) UTP => CTP. ATP + UTP + Ammonia <=> ADP + Orthophosphate + CTP (R00571, EC 6.3.4.2). Catalysed by CTP synthase: pyrG (RSTT_232). Alternatively: ATP + UTP + L-Glutamine + H2O <=> ADP + Orthophosphate + CTP + L-Glutamate (R00573, EC 6.3.4.2). Catalysed by CTP synthase: pyrG.
4) CTP <=> CDP. ATP + CDP <=> ADP + CTP (R00570, EC 2.7.4.6). Catalysed by nucleoside-diphosphate kinase: ndk.

[Adenine ribonucleotide biosynthesis, IMP => ADP,ATP (module M00049, complete in this genome)]
1) IMP => N6-(1,2-Dicarboxyethyl)-AMP. GTP + IMP + L-Aspartate <=> GDP + Orthophosphate + N6-(1,2-Dicarboxyethyl)-AMP (R01135, EC 6.3.4.4). Catalysed by adenylosuccinate synthase: purA (RSTT_494).
2) N6-(1,2-Dicarboxyethyl)-AMP => AMP. N6-(1,2-Dicarboxyethyl)-AMP <=> Fumarate + AMP (R01083, EC 4.3.2.2). Catalysed by adenylosuccinate lyase: purB (RSTT_696).
3) AMP <=> ADP. ATP + AMP <=> 2 ADP (R00127, EC 2.7.4.3). Catalysed by adenylate kinase: adk (RSTT_087).
4) ADP <=> ATP. ATP + NDP <=> ADP + Nucleoside triphosphate (R00331, EC 2.7.4.6). Catalysed by nucleoside-diphosphate kinase: ndk.

[Deoxyribonucleotide biosynthesis, ADP/GDP/CDP/UDP => dATP/dGTP/dCTP/dUTP (module M00053, partly present)]
1) ADP => dADP. dADP + Thioredoxin disulfide + H2O <=> Thioredoxin + ADP (R02017, EC 1.17.4.1). Catalysed by ribonucleoside-diphosphate reductase alpha chain: nrdA (RSTT_470).
2) dADP <=> dATP. ATP + dADP <=> ADP + dATP (R01137, EC 2.7.4.6). Catalysed by nucleoside-diphosphate kinase: ndk.
3) New starting compound: GDP => dGDP. dGDP + Thioredoxin disulfide + H2O <=> GDP + Thioredoxin (R02019, EC 1.17.4.1). Catalysed by ribonucleoside-diphosphate reductase alpha chain: nrdA.
4) dGDP <=> dGTP. ATP + dGDP <=> ADP + dGTP (R01857, EC 2.7.4.6). Catalysed by nucleoside-diphosphate kinase: ndk.
5) New starting compound: CDP => dCDP. dCDP + Thioredoxin disulfide + H2O <=> Thioredoxin + CDP (R02024, EC 1.17.4.1). Catalysed by ribonucleoside-diphosphate reductase alpha chain: nrdA.
6) dCDP <=> dCTP. ATP + dCDP <=> ADP + dCTP (R02326, EC 2.7.4.6). Catalysed by nucleoside-diphosphate kinase: ndk.
7) New starting compound: UDP <=> dUDP. dUDP + Thioredoxin disulfide + H2O <=> Thioredoxin + UDP (R02018, EC 1.17.4.1). Catalysed by ribonucleoside-diphosphate reductase alpha chain: nrdA.
8) dUDP <=> dUTP. ATP + dUDP <=> ADP + dUTP (R02331, EC 2.7.4.6). Catalysed by nucleoside-diphosphate kinase: ndk.

[Pyrimidine deoxyribonucleotide biosynthesis, UDP => dTTP (module M00938, partly present)]
1) UDP <=> dUDP. Reaction R02018 (nrdA), as in step 7 of module M00053.
2) dUDP <=> dUTP. Reaction R02331 (ndk), as in step 8 of module M00053.
3) dUTP => dUMP. Reaction R02100.
4) dUMP => dTMP. 5,10-Methylenetetrahydrofolate + dUMP + NADPH + H+ <=> Tetrahydrofolate + dTMP + NADP+ (R06613, EC 2.1.1.148). Catalysed by thymidylate synthase (FAD): thyX (RSTT_493).
5) dTMP => dTDP. ATP + dTMP <=> ADP + dTDP (R02094, EC 2.7.4.9). Catalysed by dTMP kinase: tmk (RSTT_320).
6) dTDP <=> dTTP. ATP + dTDP <=> ADP + dTTP (R02093, EC 2.7.4.6). Catalysed by nucleoside-diphosphate kinase: ndk.

[Guanine ribonucleotide degradation, GMP => Urate (module M00959, partly present)]
1) GMP => Guanosine. GMP + H2O <=> Guanosine + Orthophosphate (R01227, EC 3.1.3.5). Catalysed by 5'/3'-nucleotidase: surE (RSTT_474).
2) Guanosine <=> Guanine. Guanosine + Orthophosphate <=> Guanine + alpha-D-Ribose 1-phosphate (R02147, EC 2.4.2.1). Catalysed by purine-nucleoside phosphorylase: deoD (RSTT_289).
3) Guanine => Xanthine. Reaction R01676.
4) Xanthine => Urate. Reaction R02103 or R02107.

[Further reactions]
* IMP => Inosine. IMP + H2O <=> Inosine + Orthophosphate (R01126, EC 3.1.3.5). Catalysed by 5'/3'-nucleotidase: surE.
* AMP => Adenosine. AMP + H2O <=> Adenosine + Orthophosphate (R00183, EC 3.1.3.5). Catalysed by 5'/3'-nucleotidase: surE.
* Inosine <=> Hypoxanthine. Inosine + Orthophosphate <=> Hypoxanthine + alpha-D-Ribose 1-phosphate (R01863, EC 2.4.2.1). Catalysed by purine-nucleoside phosphorylase: deoD.
* dGMP => Deoxyguanosine. dGMP + H2O <=> Deoxyguanosine + Orthophosphate (R01968, EC 3.1.3.5). Catalysed by 5'/3'-nucleotidase: surE.
* Deoxyguanosine <=> Guanine. Deoxyguanosine + Orthophosphate <=> Guanine + 2-Deoxy-D-ribose 1-phosphate (R01969, EC 2.4.2.1). Catalysed by purine-nucleoside phosphorylase: deoD.
* dGMP <=> dGDP. ATP + dGMP <=> ADP + dGDP (R02090, EC 2.7.4.8). Catalysed by guanylate kinase: gmk.
* Uracil => UMP. UMP + Diphosphate <=> Uracil + 5-Phospho-alpha-D-ribose 1-diphosphate (R00966, EC 2.4.2.9). Catalysed by pyrimidine operon attenuation protein / uracil phosphoribosyltransferase: pyrR (RSTT_707).
* UMP => Uridine. UMP + H2O <=> Uridine + Orthophosphate (R00963, EC 3.1.3.5). Catalysed by 5'/3'-nucleotidase: surE.
* CMP => Cytidine. CMP + H2O <=> Cytidine + Orthophosphate (R00511, EC 3.1.3.5). Catalysed by 5'/3'-nucleotidase: surE.
* dCMP => dUMP. dCMP + H2O <=> dUMP + Ammonia (R01663, EC 3.5.4.12). Catalysed by dCMP deaminase: comEB (RSTT_222).
* dUMP => dUDP. ATP + dUMP <=> ADP + dUDP (R02098, EC 2.7.4.9). Catalysed by dTMP kinase: tmk.
* dUMP => Deoxyuridine. dUMP + H2O <=> Deoxyuridine + Orthophosphate (R02102, EC 3.1.3.5). Catalysed by 5'/3'-nucleotidase: surE.
* dCMP => Deoxycytidine. dCMP + H2O <=> Deoxycytidine + Orthophosphate (R01664, EC 3.1.3.5). Catalysed by 5'/3'-nucleotidase: surE.
* dCTP => dUTP. dCTP + H2O <=> dUTP + Ammonia (R02325, EC 3.5.4.13). Catalysed by dCTP deaminase: dcd (RSTT_469).
* dTMP => Thymidine. dTMP + H2O <=> Thymidine + Orthophosphate (R01569, EC 3.1.3.5). Catalysed by 5'/3'-nucleotidase: surE.
* dTTP => dTMP. dTTP + H2O <=> dTMP + Diphosphate (R11323, EC 3.6.1.-). Catalysed by nucleoside triphosphate pyrophosphatase: RSTT_118.
* Adenosine <=> Adenine. Adenosine + Orthophosphate <=> Adenine + alpha-D-Ribose 1-phosphate (R01561, EC 2.4.2.1). Catalysed by purine-nucleoside phosphorylase: deoD.
* Xanthosine 5'-phosphate => Xanthosine. Xanthosine 5'-phosphate + H2O <=> Xanthosine + Orthophosphate (R02719, EC 3.1.3.5). Catalysed by 5'/3'-nucleotidase: surE.
* Xanthosine <=> Xanthine. Xanthosine + Orthophosphate <=> Xanthine + alpha-D-Ribose 1-phosphate (R02297, EC 2.4.2.1). Catalysed by purine-nucleoside phosphorylase: deoD.
* ATP => dATP. ATP + Formate <=> dATP + CO2 + H2O (R11634, EC 1.1.98.6). Catalysed by ribonucleoside-triphosphate reductase (formate): nrdD (RSTT_544).
* GTP => dGTP. GTP + Formate <=> dGTP + CO2 + H2O (R11633, EC 1.1.98.6). Catalysed by ribonucleoside-triphosphate reductase (formate): nrdD.
* UTP => UMP. UTP + H2O <=> UMP + Diphosphate (R00662, EC 3.6.1.-). Catalysed by nucleoside triphosphate pyrophosphatase: RSTT_118.
* UTP => dUTP. UTP + Formate <=> dUTP + CO2 + H2O (R11635, EC 1.1.98.6). Catalysed by ribonucleoside-triphosphate reductase (formate): nrdD.
* CTP => CMP. CTP + H2O <=> CMP + Diphosphate (R00515, EC 3.6.1.-). Catalysed by nucleoside triphosphate pyrophosphatase: RSTT_118.
* CTP => dCTP. CTP + Formate <=> dCTP + CO2 + H2O (R11636, EC 1.1.98.6). Catalysed by ribonucleoside-triphosphate reductase (formate): nrdD.
* XTP => Xanthosine 5'-phosphate. XTP + H2O <=> Xanthosine 5'-phosphate + Diphosphate (R02720, EC 3.6.1.66). Catalysed by XTP/dITP diphosphohydrolase: RSTT_521.
* dIDP <=> dITP. ATP + dIDP <=> ADP + dITP (R03530, EC 2.7.4.6). Catalysed by nucleoside-diphosphate kinase: ndk.
* dITP => 2'-Deoxyinosine 5'-phosphate. dITP + H2O <=> 2'-Deoxyinosine 5'-phosphate + Diphosphate (R03531, EC 3.6.1.66). Catalysed by XTP/dITP diphosphohydrolase: RSTT_521.
* 2'-Deoxyinosine 5'-phosphate => Deoxyinosine. 2'-Deoxyinosine 5'-phosphate + H2O <=> Deoxyinosine + Orthophosphate (R12958, EC 3.1.3.5). Catalysed by 5'/3'-nucleotidase: surE.
* Deoxyinosine <=> Hypoxanthine. Deoxyinosine + Orthophosphate <=> Hypoxanthine + 2-Deoxy-D-ribose 1-phosphate (R02748, EC 2.4.2.1). Catalysed by purine-nucleoside phosphorylase: deoD.
* IDP <=> ITP. ATP + IDP <=> ADP + ITP (R00722, EC 2.7.4.6). Catalysed by nucleoside-diphosphate kinase: ndk.
* dAMP <=> dADP. ATP + dAMP <=> ADP + dADP (R01547, EC 2.7.4.3). Catalysed by adenylate kinase: adk.
* dAMP => Deoxyadenosine. dAMP + H2O <=> Deoxyadenosine + Orthophosphate (R02088, EC 3.1.3.5). Catalysed by 5'/3'-nucleotidase: surE.
* Deoxyadenosine <=> Adenine. Deoxyadenosine + Orthophosphate <=> Adenine + 2-Deoxy-D-ribose 1-phosphate (R02557, EC 2.4.2.1). Catalysed by purine-nucleoside phosphorylase: deoD.

[Modules complete in this genome]
* Adenine ribonucleotide biosynthesis, IMP => ADP,ATP (M00049)
* Guanine ribonucleotide biosynthesis, IMP => GDP,GTP (M00050)
* Pyrimidine ribonucleotide biosynthesis, UMP => UDP/UTP,CDP/CTP (M00052)
